Path2Models BMID000000140637: Tetracycline biosynthesis
Organism: Flavobacterium johnsoniae (strain ATCC 17061 / DSM 2064 / UW101)
1 reaction and 4 genes.
The model assigns no subsystems; reactions are grouped by the KEGG pathway of their KEGG reaction, so a group may be only a fragment of its pathway. Arrows are two-way because the pipeline did not curate directions.

1. Acetyl-CoA:carbon-dioxide ligase (ADP-forming), EC 6.4.1.2
   H(+) + malonyl-CoA(5-) + ADP + phosphate <=> acetyl-CoA(4-) + ATP + bicarbonate  (intracellular)
   Genes: FJOH_RS00255 [Fjoh_0042] or accC [Fjoh_0644] or accB [Fjoh_0645] or accD [Fjoh_1462]

Genes: FJOH_RS00255, accC, accB, accD